Pathway: Microbial metabolism in diverse environments - Sporosarcina jeotgali
KEGG pathway sjt01120
Organism: Sporosarcina jeotgali (Prokaryotes > Bacteria > Bacilli > Sporosarcina)
Genes are placed on KEGG's reference pathway by orthology. The organism may not use every step.
Only part of this genome's gene assignments is listed here.
Class: Pathway map

[Pentose phosphate pathway, non-oxidative phase, fructose-6P => ribose-5P (module M00007, complete in this genome)]
Step 1: D-Fructose 6-phosphate + D-Glyceraldehyde 3-phosphate <=> D-Erythrose 4-phosphate + D-Xylulose 5-phosphate (R01067, EC 2.2.1.1). Catalysed by transketolase: tkt (PGH26_05350).
Step 2: D-Erythrose 4-phosphate + D-Fructose 6-phosphate <=> Sedoheptulose 7-phosphate + D-Glyceraldehyde 3-phosphate. Sedoheptulose 7-phosphate + D-Glyceraldehyde 3-phosphate <=> D-Erythrose 4-phosphate + D-Fructose 6-phosphate (R08575, EC 2.2.1.2). Catalysed by transaldolase: fsa (PGH26_01625).
Step 3: Sedoheptulose 7-phosphate + D-Glyceraldehyde 3-phosphate <=> D-Ribose 5-phosphate + D-Xylulose 5-phosphate (R01641, EC 2.2.1.1). Catalysed by transketolase: tkt.
Step 4: D-Xylulose 5-phosphate <=> D-Ribulose 5-phosphate. D-Ribulose 5-phosphate <=> D-Xylulose 5-phosphate (R01529, EC 5.1.3.1). Catalysed by ribulose-phosphate 3-epimerase: rpe (PGH26_04695).
Step 5: D-Ribulose 5-phosphate <=> D-Ribose 5-phosphate. D-Ribose 5-phosphate <=> D-Ribulose 5-phosphate (R01056, EC 5.3.1.6). Catalysed by ribose 5-phosphate isomerase B: rpiB (PGH26_01690).

[Formaldehyde assimilation, ribulose monophosphate pathway (module M00345, complete in this genome)]
Step 1: D-Ribulose 5-phosphate + Formaldehyde <=> D-arabino-Hex-3-ulose 6-phosphate (R05338, EC 4.1.2.43). Catalysed by 3-hexulose-6-phosphate synthase: hxlA (PGH26_13275).
Step 2: D-arabino-Hex-3-ulose 6-phosphate <=> D-Fructose 6-phosphate (R05339, EC 5.3.1.27). Catalysed by 6-phospho-3-hexuloisomerase: hxlB (PGH26_13270).
Step 3: D-Fructose 6-phosphate <=> D-Fructose 1,6-bisphosphate. ATP + D-Fructose 6-phosphate <=> ADP + D-Fructose 1,6-bisphosphate (R00756, EC 2.7.1.11). Catalysed by 6-phosphofructokinase 1: pfkA (PGH26_09735).
Step 4: D-Fructose 1,6-bisphosphate <=> D-Glyceraldehyde 3-phosphate. Reaction R01068.

[Pentose phosphate pathway (Pentose phosphate cycle) (module M00004, partly present)]
Step 1: beta-D-Glucose 6-phosphate <=> D-Glucono-1,5-lactone 6-phosphate. beta-D-Glucose 6-phosphate + NADP+ <=> D-Glucono-1,5-lactone 6-phosphate + NADPH + H+ (R02736, EC 1.1.1.363, 1.1.1.49). Catalysed by glucose-6-phosphate 1-dehydrogenase: zwf (PGH26_13280). Alternatively: beta-D-Glucose 6-phosphate + NAD+ <=> D-Glucono-1,5-lactone 6-phosphate + NADH + H+ (R10907, EC 1.1.1.363). Catalysed by glucose-6-phosphate 1-dehydrogenase: zwf.
Step 2: D-Glucono-1,5-lactone 6-phosphate <=> 6-Phospho-D-gluconate. Reaction R02035.
Step 3: 6-Phospho-D-gluconate <=> D-Ribulose 5-phosphate. 6-Phospho-D-gluconate + NADP+ <=> D-Ribulose 5-phosphate + CO2 + NADPH + H+ (R01528, EC 1.1.1.44). Catalysed by 6-phosphogluconate dehydrogenase: gndA (PGH26_13290). Alternatively: 6-Phospho-D-gluconate + NAD+ <=> D-Ribulose 5-phosphate + CO2 + NADH + H+ (R10221, EC 1.1.1.343). Catalysed by 6-phosphogluconate dehydrogenase: gndA.
Step 4: D-Ribulose 5-phosphate <=> D-Xylulose 5-phosphate. Reaction R01529 (rpe), as in step 4 of module M00007.
Step 5: From the product of step 3: D-Ribulose 5-phosphate <=> D-Ribose 5-phosphate. Reaction R01056 (rpiB), as in step 5 of module M00007.
Step 6: D-Ribose 5-phosphate + D-Xylulose 5-phosphate <=> Sedoheptulose 7-phosphate + D-Glyceraldehyde 3-phosphate. Reaction R01641 (tkt), as in step 3 of module M00007.
Step 7: Sedoheptulose 7-phosphate + D-Glyceraldehyde 3-phosphate <=> D-Erythrose 4-phosphate + D-Fructose 6-phosphate. Reaction R08575 (fsa), as in step 2 of module M00007.
Step 8: D-Erythrose 4-phosphate + D-Xylulose 5-phosphate <=> D-Fructose 6-phosphate + D-Glyceraldehyde 3-phosphate. Reaction R01067 (tkt), as in step 1 of module M00007.
Step 9: D-Fructose 6-phosphate <=> alpha-D-Glucose 6-phosphate. alpha-D-Glucose 6-phosphate <=> D-Fructose 6-phosphate (R13199, EC 5.3.1.9). Catalysed by glucose-6-phosphate isomerase: PGH26_13285.
Step 10: alpha-D-Glucose 6-phosphate <=> beta-D-Glucose 6-phosphate (R02739, EC 5.3.1.9). Catalysed by glucose-6-phosphate isomerase: PGH26_13285.

[Reductive pentose phosphate cycle (Calvin cycle) (module M00165, partly present)]
Step 1: CO2 + D-Ribulose 1,5-bisphosphate <=> 3-Phospho-D-glycerate. Reaction R00024.
Step 2: 3-Phospho-D-glycerate <=> 3-Phospho-D-glyceroyl phosphate. Reaction R01512.
Step 3: 3-Phospho-D-glyceroyl phosphate <=> D-Glyceraldehyde 3-phosphate. D-Glyceraldehyde 3-phosphate + Orthophosphate + NAD+ <=> 3-Phospho-D-glyceroyl phosphate + NADH + H+ (R01061, EC 1.2.1.12, 1.2.1.59). Catalysed by glyceraldehyde 3-phosphate dehydrogenase (phosphorylating): gap (PGH26_11295); glyceraldehyde-3-phosphate dehydrogenase (NAD(P)+) (phosphorylating): PGH26_09670. Alternatively: D-Glyceraldehyde 3-phosphate + Orthophosphate + NADP+ <=> 3-Phospho-D-glyceroyl phosphate + NADPH + H+ (R01063, EC 1.2.1.59). Catalysed by glyceraldehyde-3-phosphate dehydrogenase (NAD(P)+) (phosphorylating): PGH26_09670.
Step 4: D-Glyceraldehyde 3-phosphate <=> Glycerone phosphate (R01015, EC 5.3.1.1). Catalysed by triosephosphate isomerase (TIM): tpiA (PGH26_11285).
Step 5: D-Glyceraldehyde 3-phosphate + Glycerone phosphate <=> D-Fructose 1,6-bisphosphate. Reaction R01068.
Step 6: D-Fructose 1,6-bisphosphate <=> D-Fructose 6-phosphate. D-Fructose 1,6-bisphosphate + H2O <=> D-Fructose 6-phosphate + Orthophosphate (R00762, EC 3.1.3.11). Catalysed by fructose-1,6-bisphosphatase II: glpX (PGH26_01635).
Step 7: D-Fructose 6-phosphate + D-Glyceraldehyde 3-phosphate <=> D-Erythrose 4-phosphate + D-Xylulose 5-phosphate. Reaction R01067 (tkt), as in step 1 of module M00007.
Step 8: D-Erythrose 4-phosphate + Glycerone phosphate <=> Sedoheptulose 1,7-bisphosphate. Reaction R01829.
Step 9: From the product of step 7: D-Erythrose 4-phosphate + D-Fructose 6-phosphate <=> Sedoheptulose 7-phosphate + D-Glyceraldehyde 3-phosphate. Reaction R08575 (fsa), as in step 2 of module M00007.
Step 10: From the product of step 8: Sedoheptulose 1,7-bisphosphate <=> Sedoheptulose 7-phosphate. Reaction R01845.
Step 11: Sedoheptulose 7-phosphate + D-Glyceraldehyde 3-phosphate <=> D-Ribose 5-phosphate + D-Xylulose 5-phosphate. Reaction R01641 (tkt), as in step 3 of module M00007.
Step 12: D-Ribose 5-phosphate <=> D-Ribulose 5-phosphate. Reaction R01056 (rpiB), as in step 5 of module M00007.
Step 13: From the product of step 11: D-Xylulose 5-phosphate <=> D-Ribulose 5-phosphate. Reaction R01529 (rpe), as in step 4 of module M00007.
Step 14: D-Ribulose 5-phosphate <=> D-Ribulose 1,5-bisphosphate. Reaction R01523.

[Reductive citrate cycle (Arnon-Buchanan cycle) (module M00173, partly present)]
Step 1: Acetyl-CoA <=> Pyruvate. Reaction R01196 or R10866.
Step 2: Pyruvate <=> Phosphoenolpyruvate. Reaction R00199 or R00206.
Step 3: Phosphoenolpyruvate <=> Oxaloacetate. Reaction R00345.
* Alternative to steps 2-3: Pyruvate <=> Oxaloacetate. ATP + Pyruvate + HCO3- <=> ADP + Orthophosphate + Oxaloacetate (R00344, EC 6.4.1.1). Catalysed by pyruvate carboxylase: pyc (PGH26_04310).
Step 4: Oxaloacetate <=> (S)-Malate. (S)-Malate + NAD+ <=> Oxaloacetate + NADH + H+ (R00342, EC 1.1.1.37). Catalysed by malate dehydrogenase: mdh (PGH26_09705).
Step 5: (S)-Malate <=> Fumarate. (S)-Malate <=> Fumarate + H2O (R01082, EC 4.2.1.2). Catalysed by fumarate hydratase, class II: fumC (PGH26_14315).
Step 6: Fumarate <=> Succinate. Quinone + Succinate <=> Hydroquinone + Fumarate (R02164, EC 1.3.5.1). Catalysed by succinate dehydrogenase flavoprotein subunit: sdhA (PGH26_09390); succinate dehydrogenase iron-sulfur subunit: sdhB (PGH26_09385).
Step 7: Succinate <=> Succinyl-CoA. ATP + Succinate + CoA <=> ADP + Orthophosphate + Succinyl-CoA (R00405, EC 6.2.1.5). Catalysed by succinyl-CoA synthetase alpha subunit: sucD (PGH26_04845); succinyl-CoA synthetase beta subunit: sucC (PGH26_04840).
Step 8: Succinyl-CoA <=> 2-Oxoglutarate. Reaction R01197.
Step 9: 2-Oxoglutarate <=> Isocitrate. Isocitrate + NADP+ <=> 2-Oxoglutarate + CO2 + NADPH + H+ (R00267, EC 1.1.1.42). Catalysed by isocitrate dehydrogenase: icd (PGH26_09710).
Step 10: Isocitrate <=> cis-Aconitate. Isocitrate <=> cis-Aconitate + H2O (R01900, EC 4.2.1.3). Catalysed by aconitate hydratase A / 2-methylisocitrate dehydratase: acnA (PGH26_07255).
Step 11: cis-Aconitate <=> Citrate. Citrate <=> cis-Aconitate + H2O (R01325, EC 4.2.1.3). Catalysed by aconitate hydratase A / 2-methylisocitrate dehydratase: acnA.
Step 12: Citrate <=> (3S)-Citryl-CoA. Reaction R01322.
Step 13: (3S)-Citryl-CoA <=> Oxaloacetate + Acetyl-CoA. Reaction R00354.

[Further reactions]
* Acetyl-CoA <=> Malonyl-CoA. ATP + Acetyl-CoA + HCO3- <=> ADP + Orthophosphate + Malonyl-CoA (R00742, EC 6.4.1.2). Catalysed by acetyl-CoA carboxylase, biotin carboxylase subunit: accC (PGH26_06490); acetyl-CoA carboxylase carboxyl transferase subunit beta: accD (PGH26_09745).
* Propanoyl-CoA <=> (S)-Methylmalonyl-CoA. ATP + Propanoyl-CoA + HCO3- <=> ADP + Orthophosphate + (S)-Methylmalonyl-CoA (R01859, EC 6.4.1.3). Catalysed by propionyl-CoA carboxylase beta subunit: PGH26_06640.
* Acetoacetyl-CoA <=> Acetyl-CoA. 2 Acetyl-CoA <=> CoA + Acetoacetyl-CoA (R00238, EC 2.3.1.16). Catalysed by acetyl-CoA acyltransferase: PGH26_11175.
* Oxaloacetate + Acetyl-CoA <=> Citrate. Citrate + CoA <=> Acetyl-CoA + H2O + Oxaloacetate (R00351, EC 2.3.3.5). Catalysed by 2-methylcitrate synthase: citZ (PGH26_09715).
* Isocitrate <=> Oxalosuccinate. Isocitrate + NADP+ <=> Oxalosuccinate + NADPH + H+ (R01899, EC 1.1.1.42). Catalysed by isocitrate dehydrogenase: icd.
* Oxalosuccinate <=> 2-Oxoglutarate. Oxalosuccinate <=> 2-Oxoglutarate + CO2 (R00268, EC 1.1.1.42). Catalysed by isocitrate dehydrogenase: icd.
* 2-Oxoglutarate <=> L-Glutamate. L-Glutamate + NADP+ + H2O <=> 2-Oxoglutarate + Ammonia + NADPH + H+ (R00248, EC 1.4.1.4). Catalysed by glutamate dehydrogenase (NADP+): gdhA (PGH26_10350).
* 2-Phospho-D-glycerate <=> Phosphoenolpyruvate. 2-Phospho-D-glycerate <=> Phosphoenolpyruvate + H2O (R00658, EC 4.2.1.11). Catalysed by enolase 1/2/3: eno (PGH26_11275).
* 3-Oxoadipyl-CoA <=> Succinyl-CoA. Succinyl-CoA + Acetyl-CoA <=> CoA + 3-Oxoadipyl-CoA (R00829, EC 2.3.1.16). Catalysed by acetyl-CoA acyltransferase: PGH26_11175.
* Acetate <=> Acetyl-CoA. ATP + Acetate + CoA <=> AMP + Diphosphate + Acetyl-CoA (R00235, EC 6.2.1.1). Catalysed by acetyl-CoA synthetase: acsA (PGH26_09875).
* 10-Formyltetrahydrofolate <=> 5,10-Methenyltetrahydrofolate. 5,10-Methenyltetrahydrofolate + H2O <=> 10-Formyltetrahydrofolate + H+ (R01655, EC 3.5.4.9). Catalysed by methylenetetrahydrofolate dehydrogenase (NADP+) / methenyltetrahydrofolate cyclohydrolase: folD (PGH26_06505).
* 5,10-Methenyltetrahydrofolate <=> 5,10-Methylenetetrahydrofolate. 5,10-Methylenetetrahydrofolate + NADP+ <=> 5,10-Methenyltetrahydrofolate + NADPH (R01220, EC 1.5.1.5). Catalysed by methylenetetrahydrofolate dehydrogenase (NADP+) / methenyltetrahydrofolate cyclohydrolase: folD.
* (2R)-3-Sulfolactate <=> 3-Sulfopyruvate. (2R)-3-Sulfolactate + NAD+ <=> 3-Sulfopyruvate + NADH + H+ (R07136, EC 1.1.1.37). Catalysed by malate dehydrogenase: mdh.
* Oxaloacetate <=> Phosphoenolpyruvate. ATP + Oxaloacetate <=> ADP + Phosphoenolpyruvate + CO2 (R00341, EC 4.1.1.49). Catalysed by phosphoenolpyruvate carboxykinase (ATP): pckA (PGH26_10680).
* Nitrite <=> Nitrate. Nitrite + Acceptor + H2O <=> Nitrate + Reduced acceptor (R00798, EC 1.7.99.-). Catalysed by nitrate reductase / nitrite oxidoreductase, beta subunit: narH (PGH26_01085); nitrate reductase gamma subunit: narI (PGH26_01095).
* Nitrate <=> Nitrite. Nitrate + Hydroquinone <=> Nitrite + Quinone + H2O (R09497, EC 1.7.5.1). Catalysed by nitrate reductase / nitrite oxidoreductase, beta subunit: narH; nitrate reductase gamma subunit: narI.
* (Z)-But-2-ene-1,2,3-tricarboxylate <=> (2S,3R)-3-Hydroxybutane-1,2,3-tricarboxylate. (2S,3R)-3-Hydroxybutane-1,2,3-tricarboxylate <=> (Z)-But-2-ene-1,2,3-tricarboxylate + H2O (R04425, EC 4.2.1.99). Catalysed by aconitate hydratase A / 2-methylisocitrate dehydratase: acnA.
* Acetaldehyde <=> Acetate. Acetaldehyde + NADP+ + H2O <=> Acetate + NADPH + H+ (R00711, EC 1.2.1.-). Catalysed by aldehyde dehydrogenase: PGH26_14990.
* Pyruvate <=> Phosphoenolpyruvate. ATP + Pyruvate <=> ADP + Phosphoenolpyruvate (R00200, EC 2.7.1.40). Catalysed by pyruvate kinase: pyk (PGH26_09730).
* Pyruvate <=> Acetyl-CoA. Pyruvate + CoA + NAD+ <=> Acetyl-CoA + CO2 + NADH + H+ (R00209, EC 1.2.1.104). Catalysed by pyruvate dehydrogenase E1 component subunit alpha: pdhA (PGH26_04235); pyruvate dehydrogenase E1 component subunit beta: PGH26_04240; dihydrolipoyl dehydrogenase: lpdA (PGH26_04250), lpdA (PGH26_06590).
* 2-Oxoglutarate <=> Succinyl-CoA. 2-Oxoglutarate + CoA + NAD+ <=> Succinyl-CoA + CO2 + NADH + H+ (R08549, EC 1.2.1.105). Catalysed by 2-oxoglutarate dehydrogenase E1 component: PGH26_07915; dihydrolipoyl dehydrogenase: lpdA; 2-oxoglutarate dehydrogenase E2 component (dihydrolipoamide succinyltransferase): odhB (PGH26_07910).
* L-Glutamyl-tRNA(Glu) <=> (S)-4-Amino-5-oxopentanoate. L-Glutamyl-tRNA(Glu) + NADPH + H+ <=> (S)-4-Amino-5-oxopentanoate + tRNA(Glu) + NADP+ (R04109, EC 1.2.1.70). Catalysed by glutamyl-tRNA reductase: hemA (PGH26_08395).
* 5-Aminolevulinate <=> Porphobilinogen. 2 5-Aminolevulinate <=> Porphobilinogen + 2 H2O (R00036, EC 4.2.1.24). Catalysed by porphobilinogen synthase: hemB (PGH26_08375).
* Porphobilinogen <=> Hydroxymethylbilane. 4 Porphobilinogen + H2O <=> Hydroxymethylbilane + 4 Ammonia (R00084, EC 2.5.1.61). Catalysed by hydroxymethylbilane synthase: hemC (PGH26_08385).
* Glycerone phosphate <=> Methylglyoxal. Glycerone phosphate <=> Methylglyoxal + Orthophosphate (R01016, EC 4.2.3.3). Catalysed by methylglyoxal synthase: mgsA (PGH26_11490).
* D-Lysine <=> 6-Amino-2-oxohexanoate. D-Lysine + 2-Oxo acid <=> 6-Amino-2-oxohexanoate + D-Amino acid (R02851, EC 2.6.1.21). Catalysed by D-alanine transaminase: dat (PGH26_09965).
* L-Serine <=> O-Acetyl-L-serine. L-Serine + Acetyl-CoA <=> O-Acetyl-L-serine + CoA (R00586, EC 2.3.1.30). Catalysed by serine O-acetyltransferase: cysE (PGH26_14890).
* Hydrogen sulfide + O-Acetyl-L-serine <=> Acetate + L-Cysteine. O-Acetyl-L-serine + Hydrogen sulfide <=> L-Cysteine + Acetate (R00897, EC 2.5.1.47). Catalysed by cysteine synthase: cysK (PGH26_00435).
* 2-Phospho-D-glycerate <=> 3-Phospho-D-glycerate (R01518, EC 5.4.2.11, 5.4.2.12). Catalysed by 2,3-bisphosphoglycerate-dependent phosphoglycerate mutase: PGH26_06955; 2,3-bisphosphoglycerate-independent phosphoglycerate mutase: gpmI (PGH26_11280).
* alpha-D-Glucose 6-phosphate <=> beta-D-Fructose 6-phosphate (R02740, EC 5.3.1.9). Catalysed by glucose-6-phosphate isomerase: PGH26_13285.
* D-Gluconic acid <=> 2-Keto-D-gluconic acid. D-Gluconic acid + FAD <=> 2-Keto-D-gluconic acid + FADH2 (R01741, EC 1.1.99.3). Catalysed by gluconate 2-dehydrogenase alpha chain: PGH26_13445; gluconate 2-dehydrogenase gamma chain: PGH26_02250, PGH26_13450.
* L-Aspartate 4-semialdehyde <=> (2S,4S)-4-Hydroxy-2,3,4,5-tetrahydrodipicolinate. L-Aspartate 4-semialdehyde + Pyruvate <=> (2S,4S)-4-Hydroxy-2,3,4,5-tetrahydrodipicolinate + H2O (R10147, EC 4.3.3.7). Catalysed by 4-hydroxy-tetrahydrodipicolinate synthase: dapA (PGH26_05185), dapA (PGH26_08740).
* 3-Oxopimeloyl-CoA <=> Glutaryl-CoA. 3-Oxopimeloyl-CoA + CoA <=> Glutaryl-CoA + Acetyl-CoA (R05586, EC 2.3.1.16). Catalysed by acetyl-CoA acyltransferase: PGH26_11175.
* Ammonia <=> L-Glutamine. ATP + L-Glutamate + Ammonia <=> ADP + Orthophosphate + L-Glutamine (R00253, EC 6.3.1.2). Catalysed by glutamine synthetase: glnA (PGH26_07160), glnA (PGH26_07170).
* (S)-Ureidoglycolate <=> Oxalureate. (S)-Ureidoglycolate + NAD+ <=> Oxalureate + NADH + H+ (R02935, EC 1.1.1.350). Catalysed by ureidoglycolate dehydrogenase (NAD+): allD (PGH26_15525).
* (S)-Ureidoglycolate <=> Oxalureate. (S)-Ureidoglycolate + NADP+ <=> Oxalureate + NADPH + H+ (R02936, EC 1.1.1.154). Catalysed by ureidoglycolate dehydrogenase (NAD+): allD.
* Carbamoyl phosphate <=> Ammonia + CO2. ATP + Ammonia + HCO3- <=> ADP + Carbamoyl phosphate + H2O (R00150, EC 2.7.2.2). Catalysed by carbamate kinase: arcC (PGH26_15500).
* D-Glucose 1-phosphate <=> UDP-glucose. UTP + D-Glucose 1-phosphate <=> Diphosphate + UDP-glucose (R00289, EC 2.7.7.9). Catalysed by UTP--glucose-1-phosphate uridylyltransferase: galU (PGH26_02990).
* L-Homoserine <=> O-Phospho-L-homoserine. ATP + L-Homoserine <=> ADP + O-Phospho-L-homoserine (R01771, EC 2.7.1.39). Catalysed by homoserine kinase: thrB (PGH26_00155).
* O-Phospho-L-homoserine <=> L-Threonine. O-Phospho-L-homoserine + H2O <=> L-Threonine + Orthophosphate (R01466, EC 4.2.3.1). Catalysed by threonine synthase: thrC (PGH26_00150).
* L-Homoserine <=> O-Succinyl-L-homoserine. Succinyl-CoA + L-Homoserine <=> CoA + O-Succinyl-L-homoserine (R01777, EC 2.3.1.46). Catalysed by homoserine O-succinyltransferase/O-acetyltransferase: metA (PGH26_10385).
* 4-Hydroxyphenylacetate <=> 3,4-Dihydroxyphenylacetate. 4-Hydroxyphenylacetate + Oxygen + NADH + H+ <=> 3,4-Dihydroxyphenylacetate + NAD+ + H2O (R02698, EC 1.14.14.9). Catalysed by 4-hydroxyphenylacetate 3-monooxygenase: hpaB (PGH26_14610).
* meso-2,6-Diaminoheptanedioate <=> L-Lysine. meso-2,6-Diaminoheptanedioate <=> L-Lysine + CO2 (R00451, EC 4.1.1.20). Catalysed by diaminopimelate decarboxylase: lysA (PGH26_05470).
* Oxamate + Carbamoyl phosphate <=> Oxalureate. Carbamoyl phosphate + Oxamate <=> Orthophosphate + Oxalureate (R02937, EC 2.1.3.5). Catalysed by oxamate carbamoyltransferase subunit AllF: fdrA (PGH26_15515).
* D-Allose 6-phosphate <=> D-Allulose 6-phosphate (R09030, EC 5.3.1.6). Catalysed by ribose 5-phosphate isomerase B: rpiB.
* 3-Hydroxy-3-(4-methylpent-3-en-1-yl)glutaryl-CoA <=> 7-Methyl-3-oxo-6-octenoyl-CoA. 3-Hydroxy-3-(4-methylpent-3-en-1-yl)glutaryl-CoA <=> 7-Methyl-3-oxo-6-octenoyl-CoA + Acetate (R08090, EC 4.1.3.4). Catalysed by hydroxymethylglutaryl-CoA lyase: PGH26_05370.
* 7-Methyl-3-oxo-6-octenoyl-CoA <=> 5-Methylhex-4-enoyl-CoA + Acetyl-CoA. 7-Methyl-3-oxo-6-octenoyl-CoA + CoA <=> 5-Methylhex-4-enoyl-CoA + Acetyl-CoA (R08091, EC 2.3.1.16). Catalysed by acetyl-CoA acyltransferase: PGH26_11175.
* 5-Methyl-3-oxo-4-hexenoyl-CoA <=> 3-Methylcrotonyl-CoA. 5-Methyl-3-oxo-4-hexenoyl-CoA + CoA <=> 3-Methylcrotonyl-CoA + Acetyl-CoA (R08095, EC 2.3.1.16). Catalysed by acetyl-CoA acyltransferase: PGH26_11175.
* 2,3,4,5-Tetrahydrodipicolinate <=> (2S,4S)-4-Hydroxy-2,3,4,5-tetrahydrodipicolinate. 2,3,4,5-Tetrahydrodipicolinate + NAD+ + H2O <=> (2S,4S)-4-Hydroxy-2,3,4,5-tetrahydrodipicolinate + NADH + H+ (R04198, EC 1.17.1.8). Catalysed by 4-hydroxy-tetrahydrodipicolinate reductase: dapB (PGH26_05755).
* 2,3,4,5-Tetrahydrodipicolinate <=> (2S,4S)-4-Hydroxy-2,3,4,5-tetrahydrodipicolinate. 2,3,4,5-Tetrahydrodipicolinate + NADP+ + H2O <=> (2S,4S)-4-Hydroxy-2,3,4,5-tetrahydrodipicolinate + NADPH + H+ (R04199, EC 1.17.1.8). Catalysed by 4-hydroxy-tetrahydrodipicolinate reductase: dapB.
* Benzoylacetyl-CoA <=> Benzoyl-CoA. Benzoylacetyl-CoA + CoA <=> Benzoyl-CoA + Acetyl-CoA (R05506, EC 2.3.1.16). Catalysed by acetyl-CoA acyltransferase: PGH26_11175.
* 3,24-Dioxocholest-4-en-26-oyl-CoA <=> 3-Oxochol-4-en-24-oyl-CoA. 3,24-Dioxocholest-4-en-26-oyl-CoA + CoA <=> 3-Oxochol-4-en-24-oyl-CoA + Propanoyl-CoA (R13467, EC 2.3.1.16). Catalysed by acetyl-CoA acyltransferase: PGH26_11175.
* 3,22-Dioxochol-4-en-24-oyl-CoA <=> 3-Oxopregnene-20-carboxyl-CoA. 3,22-Dioxochol-4-en-24-oyl-CoA + CoA <=> 3-Oxopregnene-20-carboxyl-CoA + Acetyl-CoA (R13471, EC 2.3.1.16). Catalysed by acetyl-CoA acyltransferase: PGH26_11175.
* 3-[(3aS,4S,5R,7aS)-5-Hydroxy-7a-methyl-1-oxooctahydro-1H-inden-4-yl]-3-oxopropanoyl-CoA <=> (3aS,4S,5R,7aS)-5-Hydroxy-7a-methyl-1-oxooctahydro-1H-indene-4-carboxyl-CoA + Acetyl-CoA. 3-[(3aS,4S,5R,7aS)-5-Hydroxy-7a-methyl-1-oxooctahydro-1H-inden-4-yl]-3-oxopropanoyl-CoA + CoA <=> (3aS,4S,5R,7aS)-5-Hydroxy-7a-methyl-1-oxooctahydro-1H-indene-4-carboxyl-CoA + Acetyl-CoA (R13479, EC 2.3.1.16). Catalysed by acetyl-CoA acyltransferase: PGH26_11175.
* 9-Carboxy-6-methyl-3,7-dioxononanoyl-CoA <=> 7-Carboxy-4-methyl-5-oxoheptanoyl-CoA. 9-Carboxy-6-methyl-3,7-dioxononanoyl-CoA + CoA <=> 7-Carboxy-4-methyl-5-oxoheptanoyl-CoA + Acetyl-CoA (R13483, EC 2.3.1.16). Catalysed by acetyl-CoA acyltransferase: PGH26_11175.

[Modules complete in this genome]
* Formaldehyde assimilation, ribulose monophosphate pathway (M00345)
* Pentose phosphate pathway, non-oxidative phase, fructose-6P => ribose-5P (M00007)
